378_genome (pavan-kumar-s/community_modelling): dTDP-D-desosamine biosynthesis
Organism: an organism or community that the file does not name
5 reactions and 7 genes.

reaction | equation | compartment | EC | gene rule | PMID
rxn01675_c0: dTTP:alpha-D-glucose-1-phosphate thymidylyltransferase | Glucose-1-phosphate + TTP ⇌ PPi + dTDPglucose | cytosol | 2.7.7.24 | NODE_1_385551_386420 or NODE_1_1635651_1634779 or NODE_3_423782_422913 | -
rxn01997_c0: dTDPglucose 4,6-hydro-lyase | dTDPglucose → H2O + dTDP-4-oxo-6-deoxy-D-glucose | cytosol | 4.2.1.46 | NODE_1_1633235_1632138 or NODE_1_1900802_1901905 or NODE_3_422858_421731 | -
rxn01998_c0: dTDP-4-acetamido-4,6-dideoxy-D-glucose:2-oxoglutarate aminotransferase | H+ + 2-Oxoglutarate + CoA + dTDP-4-acetamido-4,6-dideoxy-D-glucose ⇌ L-Glutamate + Acetyl-CoA + dTDP-4-oxo-6-deoxy-D-glucose | cytosol | 2.6.1.33 | NODE_3_421708_420611 | -
rxn01999_c0: dTDP-4-amino-4,6-dideoxy-D-glucose:2-oxoglutarate aminotransferase | 2-Oxoglutarate + dTDP-4-amino-4,6-dideoxy-D-glucose ⇌ L-Glutamate + dTDP-4-oxo-6-deoxy-D-glucose | cytosol | 2.6.1.33 | NODE_3_421708_420611 | -
rxn03066_c0: dTDP-4-amino-4,6-dideoxy-D-galactose:2-oxoglutarate aminotransferase | 2-Oxoglutarate + dTDP-4-amino-4,6-dideoxy-D-galactose ⇌ L-Glutamate + dTDP-4-oxo-6-deoxy-D-glucose | cytosol | 2.6.1.33 | NODE_3_421708_420611 | -